One subsystem of filtered-Reactions.tbl (DriesClose/Validation-PaRMMoSaHN), a genome-scale metabolic model of an organism or community that the file does not name: 3 reactions and 3 genes.

- ATP + GLCN → H+ + ADP + 6-Phospho-D-gluconate in the cytosol. ATP:D-Gluconate 6-phosphotransferase (EC 2.7.1.12), encoded by EGBHEG_03090 or EGBHEG_12355.
- NAD + GLCN ⇌ H+ + NADH + 5-Dehydrogluconate in the cytosol. D-Gluconate:NAD+ 5-oxidoreductase (EC 1.1.1.69), encoded by EGBHEG_14800.
- NADP + GLCN ⇌ H+ + NADPH + 5-Dehydrogluconate in the cytosol. D-Gluconate:NADP+ 5-oxidoreductase (EC 1.1.1.69), encoded by EGBHEG_14800.

Subsystem: L-idonate degradation